471189.9 (emmamglass/ProbioticsAndWomensHealth): Cysteine and methionine metabolism
Organism: Gordonibacter pamelaeae
18 reactions and 27 genes.
The model file names no subsystems; reactions are grouped by the subsystem or pathway that their identifiers have in BiGG, VMH, KEGG or MetaCyc, so a group may be only a fragment of its pathway.
Identifiers like gpa:GPA_31300 are KEGG genes, often of other species, which seem to stand in for this genome's matching genes.

- (2R)-3-Sulfolactate + NAD <=> 3-Sulfopyruvate + NADH + H+ in the cytosol. (R)-2-hydroxyacid:NAD+ oxidoreductase (EC 1.1.1.272, 1.1.1.337), encoded by gpa:GPA_31300.
- L-Cysteate + 2-Oxoglutarate <=> L-Glutamate + 3-Sulfopyruvate in the cytosol. L-Cysteate:2-oxoglutarate aminotransferase (EC 2.6.1.1), encoded by tna:CTN_1319 or gpa:GPA_25850.
- 3-Sulfinoalanine + 2-Oxoglutarate <=> 3-Sulfinopyruvate + L-Glutamate in the cytosol. 3-Sulfino-L-Alanine:2-Oxoglutarate Aminotransferase (EC 2.6.1.1), encoded by tna:CTN_1319 or gpa:GPA_25850.
- Mercaptopyruvate + L-Glutamate <=> L-Cysteine + 2-Oxoglutarate in the cytosol. CGT (EC 2.6.1.1, 2.6.1.3), encoded by tna:CTN_1319 or gpa:GPA_25850.
- H2O + L-Cysteine => NH3 + Pyruvate + H+ + H2S in the cytosol. L-Cysteine Hydrogen-Sulfide-Lyase (Deaminating; Pyruvate-Forming) (EC 4.1.99.1, 4.4.1.1, 4.4.1.28), encoded by mfs:MFS40622_1642.
- O-Acetyl-L-homoserine + H2S => Homocysteine + Acetate in the cytosol. O-Acetyl-L-Homoserine:Hydrogen Sulfide S-(3-Amino-3-Carboxypropyl)Transferase (EC 2.5.1.49, 4.2.99.10), encoded by aeq:AEQU_1955 or gpa:GPA_10990.
- Homocysteine + 5-Methyltetrahydrofolate <=> L-Methionine + Tetrahydrofolate in the cytosol. 5-Methyltetrahydrofolate:L-homocysteine S-methyltransferase (EC 2.1.1.13), encoded by aeq:AEQU_0205 or daa:AKL17_2636 or ele:Elen_2573 or dth:DICTH_0565 or eel:EUBELI_01383.
- L-Methionine + H2O + ATP => Phosphate + PPi + S-Adenosyl-L-methionine + H+ in the cytosol. Methionine Adenosyltransferase (EC 2.5.1.6), encoded by gpa:GPA_23830.
- S-Adenosyl-L-methionine + DNA cytosine <=> S-Adenosyl-homocysteine + DNA 5-methylcytosine + H+ in the cytosol. DNA (cytosine-5-)-methyltransferase (EC 2.1.1.37), encoded by toq:HCG51_29585 or gle:CJD39_08640 or amij:EQM06_00700 or dsw:QR90_05065.
- H2O + S-Adenosyl-homocysteine <=> Homocysteine + Adenosine in the cytosol. ADENOSYLHOMOCYSTEINASE-RXN (EC 3.3.1.1), encoded by gpa:GPA_29540.
- H2S + O-Acetyl-L-serine => Acetate + L-Cysteine in the cytosol. Cysteine Synthase (EC 2.5.1.47, 2.5.1.65), encoded by ccu:Ccur_02140.
- methylthioribose-1-phosphate + Adenine => Phosphate + 5-Methylthioadenosine in the cytosol. S-Methyl-5'-Thioadenosine:Phosphate S-Methyl-5-Thio-Alpha-D-Ribosyl-Transferase (EC 2.4.2.28), encoded by tmr:Tmar_1098.
- 3-Mercaptolactate + NAD <=> NADH + H+ + Mercaptopyruvate in the cytosol. 3-Mercaptolactate:NAD+ oxidoreductase (EC 1.1.1.27), encoded by gpa:GPA_06890.
- Succinyl-CoA + L-Homoserine => O-Succinyl-L-homoserine + CoA in the cytosol. Homoserine O-Succinyltransferase (EC 2.3.1.46), encoded by gpa:GPA_11030 or ssyi:EKG83_28255.
- Acetyl-CoA + L-Homoserine => CoA + O-Acetyl-L-homoserine in the cytosol. Acetyl-CoA:L-homoserine O-acetyltransferase (EC 2.3.1.31), encoded by gpa:GPA_11030 or ssyi:EKG83_28255.
- methylthioribose-1-phosphate <=> methylthioribulose-1-phosphate in the cytosol. 5-Methylthio-5-deoxy-D-ribose-1-phosphate ketol-isomerase (EC 5.3.1.23), encoded by ele:Elen_1400.
- Acetyl-CoA + L-Serine <=> CoA + O-Acetyl-L-serine in the cytosol. Serine Acetyltransferase (EC 2.3.1.30), encoded by gpa:GPA_07240 or ksk:KSE_29550 or bis:DXK01_018795.
- L-Serine <=> Dehydroalanine + H2O in the cytosol. L-Serine hydro-lyase (deaminating) (EC 4.3.1.17), encoded by ele:Elen_0952.

Genes: gpa:GPA_31300, toq:HCG51_29585, gle:CJD39_08640, amij:EQM06_00700, dsw:QR90_05065, tna:CTN_1319, gpa:GPA_25850, aeq:AEQU_1955, gpa:GPA_10990, tmr:Tmar_1098, gpa:GPA_23830, aeq:AEQU_0205, daa:AKL17_2636, ele:Elen_2573, dth:DICTH_0565, eel:EUBELI_01383, gpa:GPA_06890, gpa:GPA_11030, ssyi:EKG83_28255, ele:Elen_1400, gpa:GPA_29540, gpa:GPA_07240, ksk:KSE_29550, bis:DXK01_018795, ccu:Ccur_02140, mfs:MFS40622_1642, ele:Elen_0952